AGORA2 Escherichia coli KTE74: genome-scale metabolic model of Escherichia coli KTE74 (version 2.01)
AGORA2 reconstructs the metabolism of human-associated microbes: drafts from KBase/ModelSEED refined with the DEMETER pipeline (Heinken et al. 2023, PMID 36658342).

The model has 3594 reactions, 3126 metabolites and 1410 genes. Metabolites by compartment: cytosol 2010, extracellular space 558, periplasm 558.

Subsystems (reactions, genes):
- Transport, periplasmatic: 1151, 0
- Exchange/demand reaction: 578, 111
- Glycerophospholipid metabolism: 205, 74
- Drug metabolism: 183, 4
- Fatty acid synthesis: 133, 15
- Nucleotide interconversion: 85, 72
- Arginine and proline metabolism: 43, 63
- Reactions with no subsystem: 41, 20
- Cell wall biosynthesis: 39, 38
- Xenobiotics metabolism: 38, 44
- Glycolysis/gluconeogenesis: 36, 63
- Pyruvate metabolism: 35, 74
- Valine, leucine, and isoleucine metabolism: 33, 38
- Phenylalanine metabolism: 33, 41
- Fructose and mannose metabolism: 32, 56
- Lipopolysaccharide biosynthesis: 31, 36
- Pentose phosphate pathway: 30, 42
- Methionine and cysteine metabolism: 30, 44
- Pentose and glucuronate interconversions: 29, 53
- Folate metabolism: 29, 32
- Ubiquinone and other terpenoid-quinone biosynthesis: 28, 17
- Starch and sucrose metabolism: 27, 29
- Citric acid cycle: 26, 43
- Flavonoid, isoflavonoid, and polyphenol metabolism: 23, 21
- Pyrimidine synthesis: 23, 22
- Lysine metabolism: 21, 24
- Fatty acid oxidation: 21, 22
- Vitamin B12 metabolism: 21, 16
- Glycine, serine, alanine, and threonine metabolism: 21, 38
- Glyoxylate and dicarboxylate metabolism: 20, 41
- Aminosugar metabolism: 20, 36
- NAD metabolism: 20, 29
- Terpenoid backbone biosynthesis: 20, 16
- Tryptophan metabolism: 18, 27
- Peptide metabolism: 18, 9
- Biotin metabolism: 17, 11
- Purine catabolism: 16, 20
- Vitamin B2 metabolism: 16, 19
- Histidine metabolism: 16, 17
- Propanoate metabolism: 15, 24
- Vitamin B6 metabolism: 15, 22
- Miscellaneous: 15, 25
- Thiamine metabolism: 15, 22
- Galactose metabolism: 15, 26
- Pyrimidine catabolism: 14, 17
- Sulfur metabolism: 14, 21
- CoA synthesis: 13, 11
- Glutathione metabolism: 13, 23
- Glutamate metabolism: 13, 24
- Purine synthesis: 13, 14
- Sphingolipid metabolism: 13, 8
- Alanine and aspartate metabolism: 13, 20
- Tyrosine metabolism: 11, 21
- Butanoate metabolism: 9, 10
- Urea cycle: 9, 19
- Heme synthesis: 9, 9
- Ascorbate and aldarate metabolism: 8, 13
- Beta-alanine metabolism: 8, 17
- N-glycan degradation: 8, 8
- Inositol phosphate metabolism: 8, 7
- Nucleotide sugar metabolism: 7, 24
- Bile acid metabolism: 6, 2
- Plant polysaccharide degradation: 6, 5
- Others: 6, 8
- Methane metabolism: 5, 6
- Cholesterol metabolism: 5, 4
- O-glycan degradation: 5, 2
- Unassigned: 5, 8
- Aminobenzoate degradation: 4, 7
- Nucleotide salvage pathway: 4, 6
- Phenylpropanoid biosynthesis: 4, 2
- Squalene and cholesterol synthesis: 4, 7
- Primary amine metabolism: 4, 5
- Geraniol degradation: 4, 9
- Nitrogen metabolism: 4, 4
- Vitamin A metabolism: 4, 10
- Zeatin biosynthesis: 3, 3
- Fluorobenzoate degradation: 3, 1
- Benzoate degradation: 3, 2
- Tetrahydrobiopterin metabolism: 3, 2
- Fatty acid biosynthesis: 3, 2
- Taurine and hypotaurine metabolism: 3, 7
- Selenoamino acid metabolism: 3, 5
- ROS detoxification: 3, 8
- Toluene degradation: 2, 3
- Atrazine degradation: 2, 2
- Oxidative phosphorylation: 2, 3
- Steroid metabolism: 2, 4
- Biosynthesis of siderophore group nonribosomal peptides: 2, 4
- Diterpenoid biosynthesis: 2, 1
- tRNA Charging: 2, 3
- Histone phosphorylation: 2, 6
- Limonene and pinene degradation: 2, 3
- Naphthalene degradation: 2, 4
- CoA catabolism: 2, 3
- Carbon fixation pathways in prokaryotes: 1, 4
- Glycine, serine and threonine metabolism: 1, 1
- Transport, extracellular: 1, 0
- C5-branched dibasic acid metabolism: 1, 1
- Nicotine degradation: 1, 1
- Heparan sulfate degradation: 1, 1
- Glycosphingolipid metabolism: 1, 2
- Arachidonic acid metabolism: 1, 2
- D-Arginine and D-ornithine metabolism: 1, 2
- Cyanoamino acid metabolism: 1, 3
- Lipoate metabolism: 1, 2
- Carbon fixation in photosynthetic organisms: 1, 1
- Isoquinoline alkaloid biosynthesis: 1, 1
- Bile acid synthesis: 1, 7